2702.97 (emmamglass/Gardnerella_Pangenome): Phenylalanine, tyrosine and tryptophan biosynthesis
Organism: Gardnerella vaginalis
12 reactions and 12 genes.
The model file names no subsystems; reactions are grouped by the subsystem or pathway that their identifiers have in BiGG, VMH, KEGG or MetaCyc, so a group may be only a fragment of its pathway.
The model names genes by KEGG entries, such as gvg:HMPREF0421_21122. These are probably homologs, not this organism's own genes.

1. L-Arogenate hydro-lyase (decarboxylating) (rxn19253_c), EC 4.2.1.51, 4.2.1.91
   Pretyrosine + H+ -> L-Phenylalanine + H2O + CO2  (cytosol)
   Genes: gvg:HMPREF0421_21122 or bbay:A4V04_08065 or vbr:A6E01_16510

2. Dahpsyn-Rxn.N (rxn38069_c), EC 2.5.1.54, 4.1.2.15
   Phosphoenolpyruvate + H2O + D-Erythrose4-phosphate -> DAHP + Phosphate  (cytosol)
   Genes: gvg:HMPREF0421_20347

3. 3-Dehydroquinate-Synthase-Rxn.D (rxn32559_c), EC 4.2.3.4
   DAHP -> Phosphate + 5-Dehydroquinate  (cytosol)
   Genes: gvg:HMPREF0421_21086

4. 3-DEHYDROQUINATE-DEHYDRATASE-RXN (rxn30580_c), EC 4.2.1.10
   5-Dehydroquinate <-> 3-Dehydroshikimate + H2O  (cytosol)
   Genes: gvg:HMPREF0421_21085

5. Shikimate 5-Dehydrogenase (rxn27110_c), EC 1.1.1.25, 1.1.1.282
   Shikimate + NADP <-> NADPH + H+ + 3-Dehydroshikimate  (cytosol)
   Genes: gvg:HMPREF0421_20764

6. ATP:shikimate 3-phosphotransferase (rxn38710_c), EC 2.7.1.71
   ATP + Shikimate <-> ADP + H+ + 3-phosphoshikimate  (cytosol)
   Genes: gvg:HMPREF0421_21086

7. 3-Phosphoshikimate 1-Carboxyvinyltransferase (rxn33166_c), EC 2.5.1.19
   3-phosphoshikimate + Phosphoenolpyruvate -> 5-O--1-Carboxyvinyl-3-phosphoshikimate + Phosphate  (cytosol)
   Genes: gvg:HMPREF0421_20573

8. Chorismate Synthase (rxn32460_c), EC 4.2.3.5
   5-O--1-Carboxyvinyl-3-phosphoshikimate -> Phosphate + Chorismate  (cytosol)
   Genes: gvg:HMPREF0421_21087

9. Chorismate Mutase (rxn33299_c), EC 5.4.99.5
   Chorismate -> Prephenate  (cytosol)
   Genes: gvg:HMPREF0421_21122 or gvg:HMPREF0421_20057

10. Prephenate Dehydratase (rxn33346_c), EC 4.2.1.51, 4.2.1.91
   Prephenate + H+ -> Phenylpyruvate + H2O + CO2  (cytosol)
   Genes: gvg:HMPREF0421_21122 or bbay:A4V04_08065 or vbr:A6E01_16510

11. Prephenate Dehydrogenase (rxn33078_c), EC 1.3.1.12
   NAD + Prephenate -> p-hydroxyphenylpyruvate + NADH + CO2  (cytosol)
   Genes: gvg:HMPREF0421_21121

12. ANPRT (rxn38274_c), EC 2.4.2.18
   Anthranilate + PRPP -> N-5-phosphoribosyl-anthranilate + PPi + H+  (cytosol)
   Genes: daa:AKL17_1428

Genes: gvg:HMPREF0421_21085, gvg:HMPREF0421_21122, bbay:A4V04_08065, vbr:A6E01_16510, gvg:HMPREF0421_20057, gvg:HMPREF0421_21121, gvg:HMPREF0421_20347, gvg:HMPREF0421_20573, gvg:HMPREF0421_20764, gvg:HMPREF0421_21086, daa:AKL17_1428, gvg:HMPREF0421_21087